RAW264_7_without metabolites (mabouelkheirdepauw/modelwithoutmetabolites): Glutathione Metabolism
Organism: Mus musculus
8 reactions and 13 genes.

1. Glutathione peroxidase  mitochondria, EC 1.11.1.9
   2 Reduced glutathione + Hydrogen peroxide <-> Oxidized glutathione + 2 H2O  (mitochondrion)
   Genes: (Prdx3) or (Prdx3) or (Gpx4)

2. Alanyl aminopeptidase (cys-gly) (e), EC 3.4.11.1, 3.4.11.2, 3.4.11.23
   Cys-Gly + H2O -> L-Cysteine + Glycine  (extracellular)
   Genes: Anpep

3. Gamma-glutamylcyclotransferase
   5-L-Glutamyl-L-alanine [extracellular] -> 5-Oxoproline [cytoplasm] + L-Alanine [cytoplasm]
   Genes: S0001

4. OPAHir
   5-Oxoproline + ATP + 2 H2O -> ADP + L-Glutamate + H+ + Phosphate  (cytoplasm)
   Genes: Oplah

5. Gamma-glutamylcysteine synthetase, EC 6.3.2.2
   ATP + L-Cysteine + L-Glutamate -> ADP + gamma-L-Glutamyl-L-cysteine + H+ + Phosphate  (cytoplasm)
   Genes: (Gclc) and (Gclm)

6. Glutathione synthetase, EC 6.3.2.3
   ATP + gamma-L-Glutamyl-L-cysteine + Glycine -> ADP + Reduced glutathione + H+ + Phosphate  (cytoplasm)
   Genes: Gss

7. GTHP
   2 Reduced glutathione + Hydrogen peroxide <-> Oxidized glutathione + 2 H2O  (cytoplasm)
   Genes: (Prdx2) or (Prdx1) or (Gpx2) or (Gpx1) or (Prdx1) or (Gpx1) or (Prdx1) or (Prdx2) or (Gpx4) or (Prdx2)

8. G-glutamyltransferase (e)
   L-Alanine [cytoplasm] + Reduced glutathione [cytoplasm] -> Cys-Gly [extracellular] + 5-L-Glutamyl-L-alanine [extracellular]
   Genes: (S0001) or (Ggt1) or (Ggt1) or (Ggt1)